One subsystem of EMBL GEMs Calothrix sp PCC 6303, a genome-scale metabolic model of Calothrix sp PCC 6303: 4 reactions and 4 genes.
The model file names no subsystems; reactions are grouped by the subsystem or pathway that their identifiers have in BiGG, VMH, KEGG or MetaCyc, so a group may be only a fragment of its pathway.

1. Malic enzyme (NADP), EC 1.1.1.40
   L-Malate + NADP+ → CO2 + NADPH + Pyruvate  (cytosol)
   Genes: WP_015200663.1

2. Inorganic diphosphatase, EC 3.6.1.1
   H2O + Diphosphate → H+ + 2 Phosphate  (cytosol)
   Genes: WP_015196679.1 or WP_015199825.1

3. Inorganic triphosphatase, EC 3.6.1.25
   H2O + Inorganic triphosphate → H+ + Phosphate + Diphosphate  (cytosol)
   Genes: WP_015196679.1

4. Phosphoenolpyruvate carboxylase, EC 4.1.1.31
   CO2 + H2O + Phosphoenolpyruvate → H+ + Oxaloacetate + Phosphate  (cytosol)
   Genes: WP_015196960.1

Genes: WP_015200663.1, WP_015196679.1, WP_015199825.1, WP_015196960.1

Subsystem: Anaplerotic Reactions